One subsystem of KBase model GCF_000196695.1, a genome-scale metabolic model of Rhodococcus equi 103S: 10 reactions.
The model file names no subsystems; reactions are grouped by the subsystem or pathway that their identifiers have in BiGG, VMH, KEGG or MetaCyc, so a group may be only a fragment of its pathway.

1. LPS heptose kinase I (LPS core synthesis)
   ATP + heptosyl-heptosyl-kdo2-lipidA → ADP + 4 H+ + phospho-heptosyl-heptosyl-kdo2-lipidA  (cytosol)

2. heptosyltransferase III (LPS core synthesis)
   ADP-L-glycero-D-manno-heptose + phospho-heptosyl-heptosyl-kdo2-lipidA → ADP + heptosyl-phospho-heptosyl-heptosyl-kdo2-lipidA  (cytosol)

3. LPS heptose kinase II (LPS core synthesis)
   ATP + heptosyl-phospho-heptosyl-heptosyl-kdo2-lipidA → ADP + H+ + phospho-heptosyl-phospho-heptosyl-heptosyl-kdo2-lipidA  (cytosol)

4. 3-deoxy-D-manno-octulosonic acid transferase III (LPS core biosynthesis)
   CMP-KDO + phospho-heptosyl-phospho-heptosyl-heptosyl-kdo2-lipidA → CMP + H+ + kdo-phospho-heptosyl-phospho-heptosyl-heptosyl-kdo2-lipidA  (cytosol)

5. rhamnosyltransferase I (LPS core biosynthesis)
   4 H+ + dTDP-rhamnose + kdo-phospho-heptosyl-phospho-heptosyl-heptosyl-kdo2-lipidA → dTDP + inner core oligosaccharide lipid A  (cytosol)

6. glucosyltransferase I (LPS core synthesis)
   UDP-glucose + inner core oligosaccharide lipid A → UDP + 4 H+ + glucosyl-inner core oligosaccharide lipid A  (cytosol)

7. galactosyltransferase I (LPS core synthesis)
   UDP-glucose + glucosyl-inner core oligosaccharide lipid A → UDP + galactosyl-glucosyl-inner core oligosaccharide lipid A  (cytosol)

8. glucosyltransferase II (LPS core synthesis)
   UDP-glucose + galactosyl-glucosyl-inner core oligosaccharide lipid A → UDP + glucosyl-galactosyl-glucosyl-inner core oligosaccharide lipid A  (cytosol)

9. glucosyltransferase III (LPS core synthesis)
   UDP-glucose + glucosyl-galactosyl-glucosyl-inner core oligosaccharide lipid A → UDP + glucosyl-glucosyl-galactosyl-glucosyl-inner core oligosaccharide lipid A  (cytosol)

10. heptosyltransferase IV (LPS core synthesis)
   ADP-L-glycero-D-manno-heptose + glucosyl-glucosyl-galactosyl-glucosyl-inner core oligosaccharide lipid A → ADP + core oligosaccharide lipid A  (cytosol)

Subsystem: Lipopolysaccharide Biosynthesis / Recycling